AGORA2 Blautia hydrogenotrophica DSM 10507: Terpenoid backbone biosynthesis
Organism: Blautia hydrogenotrophica DSM 10507
13 reactions and 10 genes.

1. 1-deoxy-D-xylulose 5-phosphate synthase, EC 4.1.3.37
   Glyceraldehyde 3-phosphate + proton + Pyruvate => Carbon dioxide + 1-deoxy-D-xylulose 5-phosphate  (cytosol)
   Genes: 476272.5.1563.peg

2. 1-deoxy-D-xylulose reductoisomerase, reversible, EC 1.1.1.267
   1-deoxy-D-xylulose 5-phosphate + proton + Nicotinamide adenine dinucleotide phosphate - reduced <=> 2-C-methyl-D-erythritol 4-phosphate + Nicotinamide adenine dinucleotide phosphate  (cytosol)
   Genes: 476272.5.peg.2532

3. 2-C-methyl-D-erythritol 4-phosphate cytidylyltransferase, EC 2.7.7.60
   2-C-methyl-D-erythritol 4-phosphate + CTP + proton => 4-(cytidine 5-diphospho)-2-C-methyl-D-erythritol + Diphosphate  (cytosol)
   Genes: 476272.5.peg.1254

4. 4-(cytidine 5-diphospho)-2-C-methyl-D-erythritol kinase, EC 2.7.1.148
   4-(cytidine 5-diphospho)-2-C-methyl-D-erythritol + ATP => 2-phospho-4-(cytidine 5-diphospho)-2-C-methyl-D-erythritol + ADP + proton  (cytosol)
   Genes: 476272.5.peg.3056

5. 2-C-methyl-D-erythritol 2,4-cyclodiphosphate synthase, EC 4.6.1.12
   2-phospho-4-(cytidine 5-diphospho)-2-C-methyl-D-erythritol => 2-C-methyl-D-erythritol 2,4-cyclodiphosphate + CMP  (cytosol)
   Genes: 476272.5.peg.2028

6. 2C-methyl-D-erythritol 2,4 cyclodiphosphate dehydratase, EC 1.17.7.1
   2-C-methyl-D-erythritol 2,4-cyclodiphosphate + Nicotinamide adenine dinucleotide - reduced => 1-hydroxy-2-methyl-2-(E)-butenyl 4-diphosphate + Water + Nicotinamide adenine dinucleotide  (cytosol)
   Genes: 476272.5.peg.667

7. 1-hydroxy-2-methyl-2-(E)-butenyl 4-diphosphate reductase (dmpp), EC 1.17.1.2
   1-hydroxy-2-methyl-2-(E)-butenyl 4-diphosphate + proton + Nicotinamide adenine dinucleotide - reduced => Dimethylallyl diphosphate + Water + Nicotinamide adenine dinucleotide  (cytosol)
   Genes: 476272.5.peg.297 and 476272.5.peg.298 and 476272.5.peg.299

8. 4-hydroxy-3-methylbut-2-enyl diphosphate reductase (NADP), reversible, EC 1.17.1.2
   1-hydroxy-2-methyl-2-(E)-butenyl 4-diphosphate + proton + Nicotinamide adenine dinucleotide phosphate - reduced <=> Dimethylallyl diphosphate + Water + Nicotinamide adenine dinucleotide phosphate  (cytosol)
   Genes: 476272.5.peg.297 and 476272.5.peg.298 and 476272.5.peg.299

9. 1-hydroxy-2-methyl-2-(E)-butenyl 4-diphosphate reductase (ipdp), EC 1.17.1.2
   1-hydroxy-2-methyl-2-(E)-butenyl 4-diphosphate + proton + Nicotinamide adenine dinucleotide - reduced => Water + Isopentenyl diphosphate + Nicotinamide adenine dinucleotide  (cytosol)
   Genes: 476272.5.peg.297 and 476272.5.peg.298 and 476272.5.peg.299

10. geranylgeranyltranstransferase, EC 2.5.1.81
   2-trans,6-trans,10-trans-geranylgeranyl diphosphate(3-) + Isopentenyl diphosphate => all-trans-Pentaprenyl diphosphate + Diphosphate  (cytosol)
   Genes: 476272.5.peg.276

11. trans-pentaprenyltranstransferase, EC 2.5.1.90
   Isopentenyl diphosphate + all-trans-Pentaprenyl diphosphate => all-trans-Hexaprenyl diphosphate + Diphosphate  (cytosol)
   Genes: 476272.5.peg.276

12. trans-hexaprenyltranstransferase, EC 2.5.1.30
   all-trans-Hexaprenyl diphosphate + Isopentenyl diphosphate => all-trans-Heptaprenyl diphosphate + Diphosphate  (cytosol)
   Genes: 476272.5.peg.276

13. isopentenyl-diphosphateNAD(P)+ oxidoreductase, EC 1.17.1.2
   1-hydroxy-2-methyl-2-(E)-butenyl 4-diphosphate + proton + Nicotinamide adenine dinucleotide phosphate - reduced => Water + Isopentenyl diphosphate + Nicotinamide adenine dinucleotide phosphate  (cytosol)
   Genes: 476272.5.peg.297 and 476272.5.peg.298 and 476272.5.peg.299

Genes: 476272.5.peg.3056, 476272.5.peg.297, 476272.5.peg.298, 476272.5.peg.299, 476272.5.peg.2532, 476272.5.1563.peg, 476272.5.peg.276, 476272.5.peg.667, 476272.5.peg.2028, 476272.5.peg.1254